One subsystem of protein (wtscott31/megasphaera-mjr8396c-gem), a genome-scale metabolic model of Bifidobacterium adolescentis: 42 reactions and 2 genes.

1. ATP:D-glucose 6-phosphotransferase, EC 2.7.1.1, 2.7.1.2
   D-Glucose + ATP -> H+ + ADP + D-glucose-6-phosphate  (cytosol)
   Genes: WP_011743321.1

2. alpha-D-Glucose 1-phosphate 1,6-phosphomutase, EC 5.4.2.2
   Glucose-1-phosphate <-> D-glucose-6-phosphate  (cytosol)
   Genes: WP_033499400.1

3. ITP:D-glucose 6-phosphotransferase, EC 2.7.1.1, 2.7.1.2
   D-Glucose + ITP -> H+ + D-glucose-6-phosphate + IDP  (cytosol)
   Genes: WP_011743321.1

4. ATP:D-fructose 6-phosphotransferase, EC 2.7.1.1, 2.7.1.2
   ATP + D-Fructose -> H+ + ADP + D-fructose-6-phosphate  (cytosol)
   Genes: WP_011743321.1

5. ITP:D-fructose 6-phosphotransferase, EC 2.7.1.1, 2.7.1.2
   D-Fructose + ITP -> H+ + IDP + D-fructose-6-phosphate  (cytosol)
   Genes: WP_011743321.1

6. D-Ribose 1,5-phosphomutase, EC 5.4.2.2
   Ribose 1-phosphate <-> ribose-5-phosphate  (cytosol)
   Genes: WP_033499400.1

7. dATP:D-glucose 6-phosphotransferase, EC 2.7.1.1, 2.7.1.2
   D-Glucose + dATP -> H+ + D-glucose-6-phosphate + dADP  (cytosol)
   Genes: WP_011743321.1

8. dATP:D-fructose 6-phosphotransferase, EC 2.7.1.1, 2.7.1.2
   D-Fructose + dATP -> H+ + D-fructose-6-phosphate + dADP  (cytosol)
   Genes: WP_011743321.1

9. ATP:D-mannose 6-phosphotransferase, EC 2.7.1.1, 2.7.1.2
   ATP + D-Mannose -> H+ + ADP + D-mannose-6-phosphate  (cytosol)
   Genes: WP_011743321.1

10. ITP:D-mannose 6-phosphotransferase, EC 2.7.1.1, 2.7.1.2
   ITP + D-Mannose -> H+ + IDP + D-mannose-6-phosphate  (cytosol)
   Genes: WP_011743321.1

11. dATP:D-mannose 6-phosphotransferase, EC 2.7.1.1, 2.7.1.2
   dATP + D-Mannose -> H+ + dADP + D-mannose-6-phosphate  (cytosol)
   Genes: WP_011743321.1

12. ATP:beta-D-glucose 6-phosphotransferase, EC 2.7.1.1, 2.7.1.2
   beta-D-Glucose + ATP -> H+ + ADP + beta-D-Glucose 6-phosphate  (cytosol)
   Genes: WP_011743321.1

13. alpha-D-glucose 1,6-phosphomutase, EC 5.4.2.2
   Glucose-1-phosphate <-> beta-D-Glucose 6-phosphate  (cytosol)
   Genes: WP_033499400.1

14. ATP:D-glucosamine 6-phosphotransferase, EC 2.7.1.1, 2.7.1.2
   ATP + GLUM -> H+ + ADP + D-Glucosamine phosphate  (cytosol)
   Genes: WP_011743321.1

15. ITP:D-glucosamine 6-phosphotransferase, EC 2.7.1.1, 2.7.1.2
   ITP + GLUM -> H+ + IDP + D-Glucosamine phosphate  (cytosol)
   Genes: WP_011743321.1

16. dATP:D-glucosamine 6-phosphotransferase, EC 2.7.1.1, 2.7.1.2
   dATP + GLUM -> H+ + D-Glucosamine phosphate + dADP  (cytosol)
   Genes: WP_011743321.1

17. ATP:D-hexose 6-phosphotransferase, EC 2.7.1.1, 2.7.1.2
   ATP + D-Hexose -> ADP + D-Hexose 6-phosphate  (cytosol)
   Genes: WP_011743321.1

18. ITP:D-hexose 6-phosphotransferase, EC 2.7.1.1, 2.7.1.2
   ITP + D-Hexose -> IDP + D-Hexose 6-phosphate  (cytosol)
   Genes: WP_011743321.1

19. dATP:D-hexose 6-phosphotransferase, EC 2.7.1.1, 2.7.1.2
   dATP + D-Hexose -> dADP + D-Hexose 6-phosphate  (cytosol)
   Genes: WP_011743321.1

20. ATP:D-hexose 6-phosphotransferase, EC 2.7.1.1, 2.7.1.2
   ATP + Sorbitol -> H+ + ADP + Sorbitol 6-phosphate  (cytosol)
   Genes: WP_011743321.1

21. ITP:D-hexose 6-phosphotransferase, EC 2.7.1.1, 2.7.1.2
   ITP + Sorbitol -> H+ + IDP + Sorbitol 6-phosphate  (cytosol)
   Genes: WP_011743321.1

22. dATP:D-hexose 6-phosphotransferase, EC 2.7.1.1, 2.7.1.2
   Sorbitol + dATP -> H+ + dADP + Sorbitol 6-phosphate  (cytosol)
   Genes: WP_011743321.1

23. alpha-D-Hexose 1-phosphate 1,6-phosphomutase, EC 5.4.2.2
   alpha-D-Hexose 1-phosphate <-> alpha-D-Hexose 6-phosphate  (cytosol)
   Genes: WP_033499400.1

24. ITP:D-glucose 6-phosphotransferase, EC 2.7.1.1, 2.7.1.2
   ITP + ALPHA-D-GLUCOSE -> H+ + IDP + 6-O-phosphonato-alpha-D-glucopyranose  (cytosol)
   Genes: WP_011743321.1

25. ITP:D-glucose 6-phosphotransferase, EC 2.7.1.1, 2.7.1.2
   beta-D-Glucose + ITP -> H+ + IDP + beta-D-Glucose 6-phosphate  (cytosol)
   Genes: WP_011743321.1

26. ATP:D-fructose 6-phosphotransferase, EC 2.7.1.1, 2.7.1.2
   ATP + D-Fructose -> H+ + ADP + 6-O-phosphonato-beta-D-fructofuranose  (cytosol)
   Genes: WP_011743321.1

27. ITP:D-fructose 6-phosphotransferase, EC 2.7.1.1, 2.7.1.2
   D-Fructose + ITP -> H+ + IDP + 6-O-phosphonato-beta-D-fructofuranose  (cytosol)
   Genes: WP_011743321.1

28. D-Ribose 1,5-phosphomutase, EC 5.4.2.2
   Ribose 1-phosphate <-> alpha-D-Ribose 5-phosphate  (cytosol)
   Genes: WP_033499400.1

29. dATP:D-glucose 6-phosphotransferase, EC 2.7.1.1, 2.7.1.2
   dATP + ALPHA-D-GLUCOSE -> H+ + dADP + 6-O-phosphonato-alpha-D-glucopyranose  (cytosol)
   Genes: WP_011743321.1

30. dATP:D-glucose 6-phosphotransferase, EC 2.7.1.1, 2.7.1.2
   beta-D-Glucose + dATP -> H+ + dADP + beta-D-Glucose 6-phosphate  (cytosol)
   Genes: WP_011743321.1

31. dATP:D-fructose 6-phosphotransferase, EC 2.7.1.1, 2.7.1.2
   D-Fructose + dATP -> H+ + dADP + 6-O-phosphonato-beta-D-fructofuranose  (cytosol)
   Genes: WP_011743321.1

32. ATP:D-mannose 6-phosphotransferase, EC 2.7.1.1, 2.7.1.2
   ATP + ALPHA-D-MANNOSE -> H+ + ADP + D-mannose-6-phosphate  (cytosol)
   Genes: WP_011743321.1

33. ATP:D-mannose 6-phosphotransferase, EC 2.7.1.1, 2.7.1.2
   ATP + beta-D-Mannose -> H+ + ADP + D-mannose-6-phosphate  (cytosol)
   Genes: WP_011743321.1

34. ITP:D-mannose 6-phosphotransferase, EC 2.7.1.1, 2.7.1.2
   ITP + ALPHA-D-MANNOSE -> H+ + IDP + D-mannose-6-phosphate  (cytosol)
   Genes: WP_011743321.1

35. ITP:D-mannose 6-phosphotransferase, EC 2.7.1.1, 2.7.1.2
   ITP + beta-D-Mannose -> H+ + IDP + D-mannose-6-phosphate  (cytosol)
   Genes: WP_011743321.1

36. dATP:D-mannose 6-phosphotransferase, EC 2.7.1.1, 2.7.1.2
   dATP + ALPHA-D-MANNOSE -> H+ + dADP + D-mannose-6-phosphate  (cytosol)
   Genes: WP_011743321.1

37. dATP:D-mannose 6-phosphotransferase, EC 2.7.1.1, 2.7.1.2
   dATP + beta-D-Mannose -> H+ + dADP + D-mannose-6-phosphate  (cytosol)
   Genes: WP_011743321.1

38. ATP:alpha-D-glucose 6-phosphotransferase, EC 2.7.1.1, 2.7.1.2
   ATP + ALPHA-D-GLUCOSE -> H+ + ADP + 6-O-phosphonato-alpha-D-glucopyranose  (cytosol)
   Genes: WP_011743321.1

39. ATP:D-glucosamine 6-phosphotransferase, EC 2.7.1.1, 2.7.1.2
   ATP + beta-D-Glucosamine -> H+ + ADP + D-Glucosamine phosphate  (cytosol)
   Genes: WP_011743321.1

40. ITP:D-glucosamine 6-phosphotransferase, EC 2.7.1.1, 2.7.1.2
   ITP + beta-D-Glucosamine -> H+ + IDP + D-Glucosamine phosphate  (cytosol)
   Genes: WP_011743321.1

41. dATP:D-glucosamine 6-phosphotransferase, EC 2.7.1.1, 2.7.1.2
   dATP + beta-D-Glucosamine -> H+ + D-Glucosamine phosphate + dADP  (cytosol)
   Genes: WP_011743321.1

42. ATP:D-fructose 6-phosphotransferase, EC 2.7.1.1, 2.7.1.2
   ATP + FRUCTOSE -> H+ + ADP + 6-O-phosphonato-beta-D-fructofuranose  (cytosol)
   Genes: WP_011743321.1

Genes: WP_011743321.1, WP_033499400.1

Subsystem: GDP-glucose biosynthesis